One subsystem of 2702.150 (emmamglass/Gardnerella_Pangenome), a genome-scale metabolic model of Gardnerella vaginalis: 11 reactions and 13 genes.
The model file names no subsystems; reactions are grouped by the subsystem or pathway that their identifiers have in BiGG, VMH, KEGG or MetaCyc, so a group may be only a fragment of its pathway.
Gene identifiers with a prefix, such as dfo:Dform_00671, appear to be sequence matches in KEGG and can belong to other species.

reaction | equation | compartment | EC | gene rule | PMID
Coproporphyrinogen-Iii:S-Adenosyl-L-Methionine Oxidoreductase(Decarboxylating) | 2 S-Adenosyl-L-methionine + CoproporphyrinogenIII <-> 2 L-Methionine + ProtoporphyrinogenIX + 2 5'-Deoxyadenosine + 2 CO2 | cytosol | 1.3.98.3, 1.3.99.22 | dfo:Dform_00671 | -
Magnesium-protoporphyrin IX chelatase | Mg + Protoporphyrin + H2O + ATP <-> Mg-protoporphyrin IX + ADP + Phosphate + 3 H+ | cytosol | 6.6.1.1 | mka:MK0192 or ssan:NX02_18490 | -
(S)-4-Amino-5-oxopentanoate 4,5-aminomutase | L-Glutamate1-semialdehyde <-> 5-Aminolevulinate | cytosol | 5.4.3.8 | ckp:ckrop_1905 | -
alpha-ribazole 5-phosphate phosphatase | alpha-Ribazole 5'-phosphate + H2O -> alpha-Ribazole + Phosphate | cytosol | 3.1.3.73 | cjk:jk0669 | -
adenosylcobyric acid synthase (glutamine-hydrolysing) | Adenosyl cobyrinate diamide + 4 H2O + 4 ATP + 4 L-Glutamine <-> Adenosylcobyric acid + 4 ADP + 4 Phosphate + 4 L-Glutamate + 4 H+ | cytosol | 6.3.5.10 | dho:Dia5BBH33_09520 | -
Glutamate--Trna Ligase | tRNA-Glu + ATP + L-Glutamate <-> L-Glutamyl-tRNA-Glu + PPi + AMP + H+ | cytosol | 6.1.1.17, 6.1.1.24 | bast:BAST_1520 or gva:HMPREF0424_0201 | -
S-Adenosyl-L-Methionine:Cobalt-Precorrin-5B (C1)-Methyltransferase | Cobalt-precorrin 5B + S-Adenosyl-L-methionine <-> Cobalt-precorrin 6 + S-Adenosyl-homocysteine + H+ | cytosol | 2.1.1.195 | pth:PTH_0951 or fpra:CG447_11805 or fpa:FPR_29210 | -
rxn11665 | Mg-Protoporphyrin IX 13-monomethyl ester + H2O + A <-> 13(1)-Hydroxy-Mg-protoporphyrin IX 13-monomethyl ester + AH2 | cytosol | - | cyj:Cyan7822_3999 | -
rxn11666 | 13(1)-Hydroxy-Mg-protoporphyrin IX 13-monomethyl ester + A <-> 13(1)-Oxo-Mg-protoporphyrin IX 13-monomethyl ester + AH2 | cytosol | - | cyj:Cyan7822_3999 | -
rxn11667 | 13(1)-Oxo-Mg-protoporphyrin IX 13-monomethyl ester + A <-> Divinylprotochlorophyllide + AH2 | cytosol | - | cyj:Cyan7822_3999 | -
Anaerobic Cobalt Chelatase | Co2+ + Sirohydrochlorin <-> Cobalt-precorrin 2 + 2 H+ | cytosol | 4.99.1.3 | kal:KALB_1452 | -

Genes: dfo:Dform_00671, bast:BAST_1520, gva:HMPREF0424_0201, mka:MK0192, ssan:NX02_18490, ckp:ckrop_1905, cjk:jk0669, dho:Dia5BBH33_09520, pth:PTH_0951, fpra:CG447_11805, fpa:FPR_29210, cyj:Cyan7822_3999, kal:KALB_1452

Subsystem: Porphyrin and chlorophyll metabolism